One subsystem of SRR9219946.asm1 (Gibbons-Lab/2021_microbiome_course_data), a genome-scale metabolic model of an organism or community that the file does not name: 8 reactions and 17 genes.
The model file names no subsystems; reactions are grouped by the subsystem or pathway that their identifiers have in BiGG, VMH, KEGG or MetaCyc, so a group may be only a fragment of its pathway.

1. Aminoacetone:oxygen oxidoreductase(deaminating)(flavin-containing), EC 1.4.3.21, 1.4.3.4, 1.4.3.6
   Aminoacetone + H2O + O2 -> Hydrogen peroxide + Methylglyoxal + Ammonium  (cytosol)

2. Aldose reductase (methylglyoxal), EC 1.1.1.-
   H+ + Methylglyoxal + NADPH -> Acetol cytosol + NADP+  (cytosol)
   Genes: k141_134_7 or k141_143_28 or k141_148_120 or k141_157_11 or k141_16_73 or k141_40_61 or k141_60_169 or k141_60_8 or k141_64_166 or k141_92_16

3. Glyoxalase III, EC 4.2.1.130
   H2O + Methylglyoxal -> H+ + D-Lactate  (cytosol)
   Genes: k141_60_351

4. D-Lactaldehyde:NAD+ 1-oxidoreductase, EC 1.1.1.78, 1.1.1.79
   H+ + Methylglyoxal + NADH -> D-Lactaldehyde + NAD+  (cytosol)
   Genes: k141_134_7 or k141_157_116 or k141_64_166

5. Lacaldehyde reductase (R-propane-1,2-diol forming), EC 1.1.1.77
   H+ + D-Lactaldehyde + NADH <-> (R)-Propane-1,2-diol + NAD+  (cytosol)
   Genes: k141_134_7 or k141_64_199

6. Lactoylglutathione lyase, EC 4.4.1.5
   Reduced glutathione + Methylglyoxal -> (R)-S-Lactoylglutathione  (cytosol)
   Genes: k141_148_349 or k141_60_351 or k141_60_41

7. Hydroxyacylglutathione hydrolase, EC 3.1.2.6
   H2O + (R)-S-Lactoylglutathione -> Reduced glutathione + H+ + D-Lactate  (cytosol)
   Genes: k141_143_23 or k141_60_351

8. Methylglyoxal synthase, EC 4.2.3.3
   Dihydroxyacetone phosphate -> Methylglyoxal + Phosphate  (cytosol)
   Genes: k141_164_104 (can also be spontaneous)

Genes: k141_134_7, k141_143_28, k141_148_120, k141_157_11, k141_16_73, k141_40_61, k141_60_169, k141_60_8, k141_64_166, k141_92_16, k141_143_23, k141_60_351, k141_157_116, k141_64_199, k141_148_349, k141_60_41, k141_164_104

Subsystem: Methylglyoxal Metabolism